Pseudomonas_E_qingdaonensis_S5_bc5__testmultiplegenomes.RAST.fbamodel (TheMEMOLab/SalmonMicrobialGenomeAtlas_SMGA): Terpenoid backbone biosynthesis
Organism: an organism or community that the file does not name
10 reactions and 7 genes.
The model file names no subsystems; reactions are grouped by the subsystem or pathway that their identifiers have in BiGG, VMH, KEGG or MetaCyc, so a group may be only a fragment of its pathway.

reaction | equation | compartment | EC | gene rule | PMID
rxn03958_c0: 1-Deoxy-D-xylulose-5-phosphate isomeroreductase | NADP + 2-C-methyl-D-erythritol4-phosphate ⇌ NADPH + H+ + 1-deoxy-D-xylulose5-phosphate | cytosol_0 | 1.1.1.267 | Pseudomonas_E_qingdaonensis_S5_bc5__testmultiplegenomes.RAST.CDS.464 | -
rxn08352_c0: 1-hydroxy-2-methyl-2-(E)-butenyl 4-diphosphate reductase (dmpp) | NADH + H+ + 1-Hydroxy-2-methyl-2-butenyl 4-diphosphate → H2O + NAD + DMAPP | cytosol_0 | 1.17.1.2 | Pseudomonas_E_qingdaonensis_S5_bc5__testmultiplegenomes.RAST.CDS.4206 | -
rxn01213_c0: Dimethylallyl-diphosphate:isopentenyl-diphosphate | Isopentenyldiphosphate + DMAPP → PPi + H+ + Geranyldiphosphate | cytosol_0 | 2.5.1.1 | unknown gene | -
rxn01466_c0: Geranyl-diphosphate:isopentenyl-diphosphate geranyltrans-transferase | Isopentenyldiphosphate + Geranyldiphosphate → PPi + H+ + Farnesyldiphosphate | cytosol_0 | 2.5.1.10 | Pseudomonas_E_qingdaonensis_S5_bc5__testmultiplegenomes.RAST.CDS.4468 | -
rxn16108_c0: (2E,6E)-farnesyl-diphosphate:isopentenyl-diphosphate farnesyltranstransferase (adding 4 isopentenyl units) | 4 Isopentenyldiphosphate + Farnesyldiphosphate → 4 PPi + 4 H+ + all-trans-Heptaprenyl diphosphate | cytosol_0 | 2.5.1.30 | unknown gene | -
rxn03907_c0: CTP: 2-C-Methyl-D-erythritol 4-phosphate cytidylyltransferase | CTP + 2-C-methyl-D-erythritol4-phosphate → PPi + 4--cytidine5-diphospho-2-C-methyl-D-erythritol | cytosol_0 | 2.7.7.60 | Pseudomonas_E_qingdaonensis_S5_bc5__testmultiplegenomes.RAST.CDS.486 or Pseudomonas_E_qingdaonensis_S5_bc5__testmultiplegenomes.RAST.CDS.485 | -
rxn03908_c0: ATP 4 Cytidine 5 diphospho 2 C methyl D erythritol 2 phosphotransferase | ATP + 4--cytidine5-diphospho-2-C-methyl-D-erythritol → ADP + H+ + 2-phospho-4--cytidine5-diphospho-2-C-methyl-D-erythritol | cytosol_0 | 2.7.1.148 | Pseudomonas_E_qingdaonensis_S5_bc5__testmultiplegenomes.RAST.CDS.6237 | -
rxn03910_c0: 2 Phospho 4 cytidine 5 diphospho 2 C methyl D erythritol CMP lyase cyclizing | 2-phospho-4--cytidine5-diphospho-2-C-methyl-D-erythritol ⇌ CMP + 2-C-methyl-D-erythritol2-4-cyclodiphosphate | cytosol_0 | 4.6.1.12 | Pseudomonas_E_qingdaonensis_S5_bc5__testmultiplegenomes.RAST.CDS.491 | -
rxn04113_c0: isopentenyl-diphosphate:NAD(P)+ oxidoreductase | NADPH + H+ + 1-Hydroxy-2-methyl-2-butenyl 4-diphosphate → H2O + NADP + Isopentenyldiphosphate | cytosol_0 | 1.17.1.2 | Pseudomonas_E_qingdaonensis_S5_bc5__testmultiplegenomes.RAST.CDS.4206 | -
rxn04308_c0: 2E 6E farnesyl diphosphate isopentenyl diphosphate cistransferase adding 8 isopentenyl units | 7 Isopentenyldiphosphate + trans,trans,cis-Geranylgeranyl diphosphate → 7 H+ + 7 PPi + Bactoprenyl diphosphate | cytosol_0 | 2.5.1.31 | unknown gene | -